One subsystem of ECOR31_model (tsuruubi/ECORMA), a genome-scale metabolic model of an organism or community that the file does not name: 8 reactions and 11 genes.
The model file names no subsystems; reactions are grouped by the subsystem or pathway that their identifiers have in BiGG, VMH, KEGG or MetaCyc, so a group may be only a fragment of its pathway.

1. Glycolaldehyde dehydrogenase, EC 1.2.1.21
   Glycolaldehyde + H2O + NAD+ → Glycolate + 2 H+ + NADH  (cytosol)
   Genes: ECOR31_cds_3739

2. Aminomethyltransferase, EC 2.1.2.10
   5-Formyltetrahydrofolate + H+ → H2O + 5,10-Methenyltetrahydrofolate  (cytosol)
   Genes: ECOR31_cds_4442

3. Methenyltetrahydrofolate cyclohydrolase, EC 1.5.1.15, 3.5.4.9
   H2O + 5,10-Methenyltetrahydrofolate ⇌ 10-Formyltetrahydrofolate + H+  (cytosol)
   Genes: ECOR31_cds_3865

4. Formyltetrahydrofolate deformylase, EC 3.5.1.10
   10-Formyltetrahydrofolate + H2O → Formate + H+ + 5,6,7,8-Tetrahydrofolate  (cytosol)
   Genes: ECOR31_cds_1585

5. Glycine Cleavage System, EC 1.4.4.2, 1.8.1.4, 2.1.2.10
   Glycine + NAD+ + 5,6,7,8-Tetrahydrofolate → CO2 + 5,10-Methylenetetrahydrofolate + NADH + Ammonium  (cytosol)
   Genes: ECOR31_cds_0129 or ECOR31_cds_4518 or (ECOR31_cds_4451 and ECOR31_cds_4518) or (ECOR31_cds_4449 and ECOR31_cds_4450 and ECOR31_cds_4451 and ECOR31_cds_4518)

6. Methylenetetrahydrofolate dehydrogenase (NADP), EC 1.5.1.5
   5,10-Methylenetetrahydrofolate + NADP+ ⇌ 5,10-Methenyltetrahydrofolate + NADPH  (cytosol)
   Genes: ECOR31_cds_3865

7. Tetrahydrofolate aminomethyltransferase, EC 2.1.2.10
   H2O + 5,10-Methenyltetrahydrofolate → 5-Formyltetrahydrofolate + H+  (cytosol)
   Genes: ECOR31_cds_2956

8. 5,10-methylenetetrahydrofolate reductase (NADH), EC 1.5.1.20
   2 H+ + 5,10-Methylenetetrahydrofolate + NADH → 5-Methyltetrahydrofolate + NAD+  (cytosol)
   Genes: ECOR31_cds_2519

Genes: ECOR31_cds_4442, ECOR31_cds_1585, ECOR31_cds_3739, ECOR31_cds_0129, ECOR31_cds_4518, ECOR31_cds_4451, ECOR31_cds_4449, ECOR31_cds_4450, ECOR31_cds_3865, ECOR31_cds_2519, ECOR31_cds_2956

Subsystem: Folate Metabolism